N-acetylneuraminate and N-acetylmannosamine degradation II in an organism or community that the file does not name
Subsystem of B_wexlerae (DriesClose/Validation-PaRMMoSaHN), a genome-scale metabolic model of an organism or community that the file does not name. It holds 6 reactions and 2 genes.

1. N-acetyl-D-glucosamine 2-epimerase (rxn00897_c0), EC 5.1.3.8
   N-Acetyl-D-glucosamine ⇌ N-Acetyl-D-mannosamine  (cytosol)
   Genes: KMAKEL_07660

2. N-Acetylneuraminate pyruvate-lyase (N-acetyl-D-mannosamine-forming) (rxn01322_c0), EC 4.1.3.3
   Neu5Ac ⇌ Pyruvate + N-Acetyl-D-mannosamine  (cytosol)
   Genes: KMAKEL_06910

3. N-Acetylneuraminate pyruvate-lyase (N-acetyl-D-mannosamine-forming) (rxn15266_c0), EC 4.1.3.3
   5-acetamido-3,5-dideoxy-D-glycero-alpha-D-galacto-non-2-ulopyranosonate ⇌ Pyruvate + N-Acetyl-D-mannosamine  (cytosol)
   Genes: KMAKEL_06910

4. N-Acetylneuraminate pyruvate-lyase (N-acetyl-D-mannosamine-forming) (rxn15267_c0), EC 4.1.3.3
   5-acetamido-3,5-dideoxy-D-glycero-beta-D-galacto-non-2-ulopyranosonate ⇌ Pyruvate + N-Acetyl-D-mannosamine  (cytosol)
   Genes: KMAKEL_06910

5. N-acetyl-D-glucosamine 2-epimerase (rxn15161_c0), EC 5.1.3.8
   N-Acetyl-beta-D-glucosamine ⇌ N-Acetyl-D-mannosamine  (cytosol)
   Genes: KMAKEL_07660

6. N-Acyl-D-glucosamine 2-epimerase (rxn06208_c0), EC 5.1.3.8
   N-Acyl-D-glucosamine ⇌ N-Acyl-D-mannosamine  (cytosol)
   Genes: KMAKEL_07660

Genes: KMAKEL_07660, KMAKEL_06910